A KEGG organism pathway
Organism: Pseudomonas syringae CC1557 (Prokaryotes > Bacteria > other Gammaproteobacteria > Pseudomonas) (part 4 of 9)
The steps and any description are KEGG's general ones. This genome's genes are matched to them by orthology.

## Reaction sequence 40
3. (Z)-3-Peroxyaminoacrylate <=> Aminoacrylate (R09982). Catalysed by aminoacrylate peracid reductase: N018_20695.
4. Aminoacrylate <=> 3-Oxopropanoate. Aminoacrylate + H2O <=> 3-Oxopropanoate + Ammonia (R09983, EC 3.5.1.-). Catalysed by aminoacrylate hydrolase: N018_20700.
5. 3-Oxopropanoate <=> 3-Hydroxypropanoate. 3-Hydroxypropanoate + NADP+ <=> 3-Oxopropanoate + NADPH + H+ (R09289, EC 1.1.1.-). Catalysed by 3-hydroxy acid dehydrogenase / malonic semialdehyde reductase: N018_23085.

## Reaction sequence 41
1. D-Fructose 6-phosphate <=> D-Mannose 6-phosphate. D-Mannose 6-phosphate <=> D-Fructose 6-phosphate (R00772, EC 5.3.1.8). Catalysed by mannose-1-phosphate guanylyltransferase / mannose-6-phosphate isomerase: N018_16570, N018_20410.
2. D-Mannose 6-phosphate <=> D-Mannose 1-phosphate (R01818, EC 5.4.2.8). Catalysed by phosphomannomutase / phosphoglucomutase: N018_00520.
3. D-Mannose 1-phosphate <=> GDP-mannose. GTP + D-Mannose 1-phosphate <=> Diphosphate + GDP-mannose (R00885, EC 2.7.7.13). Catalysed by mannose-1-phosphate guanylyltransferase / mannose-6-phosphate isomerase: N018_16570, N018_20410.
4. GDP-mannose <=> GDP-4-dehydro-6-deoxy-D-mannose. GDP-mannose <=> GDP-4-dehydro-6-deoxy-D-mannose + H2O (R00888, EC 4.2.1.47). Catalysed by GDPmannose 4,6-dehydratase: N018_21320.
5. GDP-4-dehydro-6-deoxy-D-mannose <=> GDP-4-amino-4,6-dideoxy-alpha-D-mannose. GDP-4-amino-4,6-dideoxy-alpha-D-mannose + 2-Oxoglutarate <=> GDP-4-dehydro-6-deoxy-D-mannose + L-Glutamate (R10460, EC 2.6.1.102). Catalysed by perosamine synthetase: N018_16860, N018_16870.

## Reaction sequence 42
1. IMP <=> N6-(1,2-Dicarboxyethyl)-AMP. GTP + IMP + L-Aspartate <=> GDP + Orthophosphate + N6-(1,2-Dicarboxyethyl)-AMP (R01135, EC 6.3.4.4). Catalysed by adenylosuccinate synthase: N018_23205.
2. N6-(1,2-Dicarboxyethyl)-AMP <=> AMP. N6-(1,2-Dicarboxyethyl)-AMP <=> Fumarate + AMP (R01083, EC 4.3.2.2). Catalysed by adenylosuccinate lyase: N018_16045.
3. AMP <=> ADP. ATP + AMP <=> 2 ADP (R00127, EC 2.7.4.3). Catalysed by adenylate kinase: N018_19100.
4. ADP <=> ATP. ATP + NDP <=> ADP + Nucleoside triphosphate (R00331, EC 2.7.4.6). Catalysed by nucleoside-diphosphate kinase: N018_19475.

## Reaction sequence 43
1. D-Ribulose 5-phosphate <=> D-Arabinose 5-phosphate. D-Arabinose 5-phosphate <=> D-Ribulose 5-phosphate (R01530, EC 5.3.1.13). Catalysed by arabinose-5-phosphate isomerase: N018_04510.
2. D-Arabinose 5-phosphate <=> 3-Deoxy-D-manno-octulosonate 8-phosphate. 3-Deoxy-D-manno-octulosonate 8-phosphate + Orthophosphate <=> Phosphoenolpyruvate + D-Arabinose 5-phosphate + H2O (R03254, EC 2.5.1.55). Catalysed by 2-dehydro-3-deoxyphosphooctonate aldolase (KDO 8-P synthase): N018_18895.
3. 3-Deoxy-D-manno-octulosonate 8-phosphate <=> 3-Deoxy-D-manno-octulosonate. 3-Deoxy-D-manno-octulosonate 8-phosphate + H2O <=> 3-Deoxy-D-manno-octulosonate + Orthophosphate (R03350, EC 3.1.3.45). Catalysed by 3-deoxy-D-manno-octulosonate 8-phosphate phosphatase (KDO 8-P phosphatase): N018_04505.
4. 3-Deoxy-D-manno-octulosonate <=> CMP-3-deoxy-D-manno-octulosonate. CTP + 3-Deoxy-D-manno-octulosonate <=> Diphosphate + CMP-3-deoxy-D-manno-octulosonate (R03351, EC 2.7.7.38). Catalysed by 3-deoxy-manno-octulosonate cytidylyltransferase (CMP-KDO synthetase): N018_18100.

## Reaction sequence 44
1. beta-D-Glucose 6-phosphate <=> D-Glucono-1,5-lactone 6-phosphate. Reaction R02736 (N018_11615, N018_20050), as in step 1 of reaction sequence 6.
2. D-Glucono-1,5-lactone 6-phosphate <=> 6-Phospho-D-gluconate. Reaction R02035 (N018_20045, N018_14810, N018_17730), as in step 2 of reaction sequence 6.
3. 6-Phospho-D-gluconate <=> 2-Dehydro-3-deoxy-6-phospho-D-gluconate. 6-Phospho-D-gluconate <=> 2-Dehydro-3-deoxy-6-phospho-D-gluconate + H2O (R02036, EC 4.2.1.12). Catalysed by phosphogluconate dehydratase: N018_20105.
4. 2-Dehydro-3-deoxy-6-phospho-D-gluconate <=> D-Glyceraldehyde 3-phosphate + Pyruvate (R05605, EC 4.1.2.14). Catalysed by 2-dehydro-3-deoxyphosphogluconate aldolase / (4S)-4-hydroxy-2-oxoglutarate aldolase: N018_20040.

## Reaction sequence 45
1. Sulfate <=> Adenylyl sulfate. ATP + Sulfate <=> Diphosphate + Adenylyl sulfate (R00529, EC 2.7.7.4). Catalysed by bifunctional enzyme CysN/CysC: N018_04580; sulfate adenylyltransferase subunit 2: N018_04575.
2. Adenylyl sulfate <=> 3'-Phosphoadenylyl sulfate. ATP + Adenylyl sulfate <=> ADP + 3'-Phosphoadenylyl sulfate (R00509, EC 2.7.1.25). Catalysed by bifunctional enzyme CysN/CysC: N018_04580.
3. 3'-Phosphoadenylyl sulfate <=> Sulfite. Thioredoxin + 3'-Phosphoadenylyl sulfate <=> Thioredoxin disulfide + Sulfite + Adenosine 3',5'-bisphosphate (R02021, EC 1.8.4.8). Catalysed by phosphoadenosine phosphosulfate reductase: N018_09660.
4. Sulfite <=> Hydrogen sulfide. Hydrogen sulfide + 3 NADP+ + 3 H2O <=> Sulfite + 3 NADPH + 3 H+ (R00858, EC 1.8.1.2). Catalysed by sulfite reductase (NADPH) flavoprotein alpha-component: N018_03970; sulfite reductase (NADPH) hemoprotein beta-component: N018_14980.

## Reaction sequence 46
1. Glycine + Lipoylprotein <=> [Protein]-S8-aminomethyldihydrolipoyllysine + CO2 (R03425, EC 1.4.4.2). Catalysed by glycine cleavage system P protein (glycine dehydrogenase): N018_20175.
2. [Protein]-S8-aminomethyldihydrolipoyllysine + Tetrahydrofolate <=> Dihydrolipoylprotein + 5,10-Methylenetetrahydrofolate + Ammonia (R04125, EC 2.1.2.10). Catalysed by glycine cleavage system T protein (aminomethyltransferase): gcvT (N018_20180), gcvT (N018_24465).
3. Dihydrolipoylprotein <=> Lipoylprotein. Dihydrolipoylprotein + NAD+ <=> Lipoylprotein + NADH + H+ (R03815, EC 1.8.1.4). Catalysed by dihydrolipoyl dehydrogenase: N018_09385.
4. From the substrate of step 2: Glycine + Tetrahydrofolate <=> Ammonia + 5,10-Methylenetetrahydrofolate. Glycine + Tetrahydrofolate + NAD+ <=> 5,10-Methylenetetrahydrofolate + Ammonia + CO2 + NADH + H+ (R01221, EC 1.4.1.27). Catalysed by glycine cleavage system P protein (glycine dehydrogenase): N018_20175; dihydrolipoyl dehydrogenase: N018_09385; glycine cleavage system T protein (aminomethyltransferase): gcvT; glycine cleavage system H protein: N018_20170, N018_24460.

## Reaction sequence 47
1. 3-Methyl-2-oxobutanoic acid + Acetyl-CoA <=> alpha-Isopropylmalate. alpha-Isopropylmalate + CoA <=> Acetyl-CoA + 3-Methyl-2-oxobutanoic acid + H2O (R01213, EC 2.3.3.13). Catalysed by 2-isopropylmalate synthase: N018_19410.
2. alpha-Isopropylmalate => (2R,3S)-3-Isopropylmalate. alpha-Isopropylmalate <=> 2-Isopropylmaleate + H2O (R03968, EC 4.2.1.33). Catalysed by 3-isopropylmalate/(R)-2-methylmalate dehydratase large subunit: N018_09245; 3-isopropylmalate/(R)-2-methylmalate dehydratase small subunit: N018_09250. Then: (2R,3S)-3-Isopropylmalate <=> 2-Isopropylmaleate + H2O (R04001, EC 4.2.1.33). Catalysed by 3-isopropylmalate/(R)-2-methylmalate dehydratase large subunit: N018_09245; 3-isopropylmalate/(R)-2-methylmalate dehydratase small subunit: N018_09250.
3. (2R,3S)-3-Isopropylmalate <=> 4-Methyl-2-oxopentanoate. (2R,3S)-3-Isopropylmalate + NAD+ <=> (2S)-2-Isopropyl-3-oxosuccinate + NADH + H+ (R04426, EC 1.1.1.85). Catalysed by 3-isopropylmalate dehydrogenase: N018_09255. Then: 4-Methyl-2-oxopentanoate + CO2 <=> (2S)-2-Isopropyl-3-oxosuccinate (R01652). Non-enzymatic.

## Reaction sequence 48 (genes listed for only part of it)
1. Acetyl-CoA <=> Malonyl-CoA. ATP + Acetyl-CoA + HCO3- <=> ADP + Orthophosphate + Malonyl-CoA (R00742, EC 6.4.1.2). Catalysed by acetyl-CoA carboxylase, biotin carboxylase subunit: N018_22805; acetyl-CoA carboxylase carboxyl transferase subunit alpha: N018_18910; acetyl-CoA carboxylase carboxyl transferase subunit beta: N018_17960; acetyl-CoA carboxylase biotin carboxyl carrier protein: N018_22800; acetyl-CoA/propionyl-CoA/long-chain acyl-CoA carboxylase, biotin carboxylase, biotin carboxyl carrier protein: N018_23615.
2. Malonyl-CoA <=> Malonyl-[acyl-carrier protein]. Malonyl-CoA + Acyl-carrier protein <=> CoA + Malonyl-[acyl-carrier protein] (R01626, EC 2.3.1.39). Catalysed by [acyl-carrier-protein] S-malonyltransferase: N018_18050.
3. From the substrate of step 1: Acetyl-CoA <=> Acetyl-[acyl-carrier protein]. Reaction R01624. No gene is listed for this step.
4. Acetyl-[acyl-carrier protein] + Malonyl-[acyl-carrier protein] <=> Acetoacetyl-[acp]. Reaction R04355 (N018_09420, N018_02010, N018_18035), as in step 1 of reaction sequence 1.
  Alternative to steps 3-4: Acetyl-CoA + Malonyl-[acyl-carrier protein] <=> Acetoacetyl-[acp]. Acetyl-CoA + Malonyl-[acyl-carrier protein] <=> Acetoacetyl-[acp] + CoA + CO2 (R10707, EC 2.3.1.180). Catalysed by 3-oxoacyl-[acyl-carrier-protein] synthase III: N018_08190, N018_12590.

## Reaction sequence 49
1. D-Glucose 1-phosphate <=> dTDP-glucose. dTTP + D-Glucose 1-phosphate <=> Diphosphate + dTDP-glucose (R02328, EC 2.7.7.24). Catalysed by glucose-1-phosphate thymidylyltransferase: N018_20965.
2. dTDP-glucose <=> dTDP-4-oxo-6-deoxy-D-glucose. dTDP-glucose <=> dTDP-4-oxo-6-deoxy-D-glucose + H2O (R06513, EC 4.2.1.46). Catalysed by dTDP-glucose 4,6-dehydratase: N018_20955, N018_24925.
3. dTDP-4-oxo-6-deoxy-D-glucose <=> dTDP-4-dehydro-beta-L-rhamnose (R06514, EC 5.1.3.13). Catalysed by dTDP-4-dehydrorhamnose 3,5-epimerase: N018_20975, N018_24930.
4. dTDP-4-dehydro-beta-L-rhamnose <=> dTDP-L-rhamnose. dTDP-L-rhamnose + NADP+ <=> dTDP-4-dehydro-beta-L-rhamnose + NADPH + H+ (R02777, EC 1.1.1.133). Catalysed by dTDP-4-dehydrorhamnose reductase: N018_03360, N018_20960.

## Reaction sequence 50
1. Octanoyl-[acp] <=> [Lipoyl-carrier protein E2]-N6-octanoyl-L-lysine. Octanoyl-[acp] + Lipoyl-carrier protein E2 <=> [Lipoyl-carrier protein E2]-N6-octanoyl-L-lysine + Acyl-carrier protein (R12427, EC 2.3.1.181). Catalysed by lipoyl(octanoyl) transferase: N018_22595.
2. [Lipoyl-carrier protein E2]-N6-octanoyl-L-lysine <=> Enzyme N6-(dihydrolipoyl)lysine. [Lipoyl-carrier protein E2]-N6-octanoyl-L-lysine + [Fe-S] cluster scaffold protein carrying a [4Fe-4S]2+ cluster + 2 S-Adenosyl-L-methionine + 2 Reduced [2Fe-2S] ferredoxin + 8 H+ <=> Enzyme N6-(dihydrolipoyl)lysine + [Fe-S] cluster scaffold protein + 2 Hydrogen sulfide + 4 Fe2+ + 2 L-Methionine + 2 5'-Deoxyadenosine + 2 Oxidized [2Fe-2S] ferredoxin (R12423, EC 2.8.1.8). Catalysed by lipoyl synthase: N018_22590.
3. From the substrate of step 1: Octanoyl-[acp] <=> [Glycine cleavage system H]-N6-octanoyl-L-lysine. Octanoyl-[acp] + Glycine cleavage system H <=> [Glycine cleavage system H]-N6-octanoyl-L-lysine + Acyl-carrier protein (R12428, EC 2.3.1.181). Catalysed by lipoyl(octanoyl) transferase: N018_22595.
4. [Glycine cleavage system H]-N6-octanoyl-L-lysine <=> Dihydrolipoylprotein. [Glycine cleavage system H]-N6-octanoyl-L-lysine + [Fe-S] cluster scaffold protein carrying a [4Fe-4S]2+ cluster + 2 S-Adenosyl-L-methionine + 2 Reduced [2Fe-2S] ferredoxin + 8 H+ <=> Dihydrolipoylprotein + [Fe-S] cluster scaffold protein + 2 Hydrogen sulfide + 4 Fe2+ + 2 L-Methionine + 2 5'-Deoxyadenosine + 2 Oxidized [2Fe-2S] ferredoxin (R12424, EC 2.8.1.8). Catalysed by lipoyl synthase: N018_22590.

## Reaction sequence 51
1. GMP <=> Guanosine. GMP + H2O <=> Guanosine + Orthophosphate (R01227, EC 3.1.3.5, 3.1.3.-). Catalysed by 5'-nucleotidase: N018_09645; 5'/3'-nucleotidase: N018_18850; GMP/IMP 5'-nucleotidase: N018_24960.
2. Guanosine <=> Guanine. Guanosine + Orthophosphate <=> Guanine + alpha-D-Ribose 1-phosphate (R02147, EC 2.4.2.1). Catalysed by purine-nucleoside/S-methyl-5'-thioadenosine phosphorylase / adenosine deaminase: N018_21985; purine/pyrimidine-nucleoside phosphorylase: N018_08530.
3. Guanine <=> Xanthine. Guanine + H2O <=> Xanthine + Ammonia (R01676, EC 3.5.4.3). Catalysed by guanine deaminase: N018_17215.
4. Xanthine <=> Urate. Reaction R02103 (N018_15360, N018_22295, N018_15365, N018_22300, N018_17200, N018_17205, N018_15370, N018_22305), as in step 1 of reaction sequence 27.

## Reaction sequence 52
1. 1,6-Anhydro-N-acetyl-beta-muramate <=> N-Acetylmuramic acid 6-phosphate. ATP + 1,6-Anhydro-N-acetyl-beta-muramate + H2O <=> ADP + N-Acetylmuramic acid 6-phosphate (R12755, EC 2.7.1.170). Catalysed by anhydro-N-acetylmuramic acid kinase: N018_02890.
2. N-Acetylmuramic acid 6-phosphate <=> N-Acetylmuramate. N-Acetylmuramic acid 6-phosphate + H2O <=> N-Acetylmuramate + Orthophosphate (R11785, EC 3.1.3.105). Catalysed by N-acetyl-D-muramate 6-phosphate phosphatase: N018_07165.
3. N-Acetylmuramate <=> N-Acetylmuramic acid alpha-1-phosphate. N-Acetylmuramate + ATP <=> N-Acetylmuramic acid alpha-1-phosphate + ADP (R11024, EC 2.7.1.221). Catalysed by N-acetylmuramate 1-kinase: N018_02625.
4. N-Acetylmuramic acid alpha-1-phosphate <=> UDP-N-acetylmuramate. N-Acetylmuramic acid alpha-1-phosphate + UTP <=> UDP-N-acetylmuramate + Diphosphate (R11025, EC 2.7.7.99). Catalysed by N-acetyl-alpha-D-muramate 1-phosphate uridylyltransferase: N018_02630.

## Reaction sequence 53
1. 3-Phospho-D-glycerate <=> 3-Phosphonooxypyruvate. 3-Phospho-D-glycerate + NAD+ <=> 3-Phosphonooxypyruvate + NADH + H+ (R01513, EC 1.1.1.95). Catalysed by D-3-phosphoglycerate dehydrogenase / 2-oxoglutarate reductase: N018_01170, N018_07740, N018_11285.
2. 3-Phosphonooxypyruvate <=> O-Phospho-L-serine. O-Phospho-L-serine + 2-Oxoglutarate <=> 3-Phosphonooxypyruvate + L-Glutamate (R04173, EC 2.6.1.52). Catalysed by phosphoserine aminotransferase: N018_07190.
3. O-Phospho-L-serine <=> L-Serine. O-Phospho-L-serine + H2O <=> L-Serine + Orthophosphate (R00582, EC 3.1.3.3). Catalysed by phosphoserine phosphatase: N018_23305; phosphoserine / homoserine phosphotransferase: thrH.

## Reaction sequence 54
1. Chorismate <=> Prephenate (R01715, EC 5.4.99.5). Catalysed by chorismate mutase: N018_01385; chorismate mutase / prephenate dehydratase: N018_07195.
2. Prephenate <=> Phenylpyruvate. Prephenate <=> Phenylpyruvate + H2O + CO2 (R01373, EC 4.2.1.51, 4.2.1.91). Catalysed by cyclohexadienyl dehydratase: N018_19900; chorismate mutase / prephenate dehydratase: N018_07195.
3. Phenylpyruvate <=> L-Phenylalanine. L-Phenylalanine + 2-Oxoglutarate <=> Phenylpyruvate + L-Glutamate (R00694, EC 2.6.1.57, 2.6.1.9). Catalysed by histidinol-phosphate aminotransferase: N018_04560; aromatic-amino-acid transaminase: N018_00980, N018_09185.

## Reaction sequence 55
1. Chorismate <=> Prephenate. Reaction R01715 (N018_01385, N018_07195), as in step 1 of reaction sequence 54.
2. Prephenate <=> L-Arogenate. Oxaloacetate + L-Arogenate <=> L-Aspartate + Prephenate (R01731, EC 2.6.1.57). Catalysed by aromatic-amino-acid transaminase: N018_00980, N018_09185.
3. L-Arogenate <=> L-Tyrosine. L-Arogenate + NAD+ <=> L-Tyrosine + CO2 + NADH + H+ (R00732, EC 1.3.1.43). Catalysed by cyclohexadieny/prephenate dehydrogenase / 3-phosphoshikimate 1-carboxyvinyltransferase: N018_07200.

## Reaction sequence 56
1. L-Glutamate <=> L-Glutamyl 5-phosphate. ATP + L-Glutamate <=> ADP + L-Glutamyl 5-phosphate (R00239, EC 2.7.2.11). Catalysed by glutamate 5-kinase: N018_22105.
2. L-Glutamyl 5-phosphate <=> L-Glutamate 5-semialdehyde. L-Glutamate 5-semialdehyde + Orthophosphate + NADP+ <=> L-Glutamyl 5-phosphate + NADPH + H+ (R03313, EC 1.2.1.41). Catalysed by glutamate-5-semialdehyde dehydrogenase: proA (N018_22645).
3. L-Glutamate 5-semialdehyde <=> (S)-1-Pyrroline-5-carboxylate. L-Glutamate 5-semialdehyde <=> (S)-1-Pyrroline-5-carboxylate + H2O (R03314). Non-enzymatic.
4. (S)-1-Pyrroline-5-carboxylate <=> L-Proline. L-Proline + NADP+ <=> (S)-1-Pyrroline-5-carboxylate + NADPH + H+ (R01251, EC 1.5.1.2). Catalysed by pyrroline-5-carboxylate reductase: N018_23735.

## Reaction sequence 57
1. alpha-D-Glucose <=> alpha-D-Glucose 6-phosphate. ATP + alpha-D-Glucose <=> ADP + alpha-D-Glucose 6-phosphate (R01786, EC 2.7.1.2). Catalysed by glucokinase: N018_20100.
2. alpha-D-Glucose 6-phosphate <=> D-Glucose 1-phosphate. D-Glucose 1-phosphate <=> alpha-D-Glucose 6-phosphate (R00959, EC 5.4.2.2). Catalysed by phosphoglucomutase: N018_11960; phosphomannomutase / phosphoglucomutase: N018_00520.
3. D-Glucose 1-phosphate <=> UDP-glucose. UTP + D-Glucose 1-phosphate <=> Diphosphate + UDP-glucose (R00289, EC 2.7.7.9). Catalysed by UTP--glucose-1-phosphate uridylyltransferase: N018_11655.

## Reaction sequence 58
1. Choline <=> Betaine aldehyde. Choline + Acceptor <=> Betaine aldehyde + Reduced acceptor (R01025, EC 1.1.99.1). Catalysed by choline dehydrogenase: N018_01795.
2. Betaine aldehyde <=> Betaine. Betaine aldehyde + NAD+ + H2O <=> Betaine + NADH + 2 H+ (R02565, EC 1.2.1.8). Catalysed by betaine-aldehyde dehydrogenase: N018_01790. Alternatively: Betaine aldehyde + NADP+ + H2O <=> Betaine + NADPH + 2 H+ (R02566, EC 1.2.1.8). Catalysed by betaine-aldehyde dehydrogenase: N018_01790.

## Reaction sequence 59
1. Phosphatidate <=> CDP-diacylglycerol. CTP + Phosphatidate <=> Diphosphate + CDP-diacylglycerol (R01799, EC 2.7.7.41). Catalysed by phosphatidate cytidylyltransferase: N018_18965.
2. CDP-diacylglycerol <=> Phosphatidylserine. CDP-diacylglycerol + L-Serine <=> CMP + Phosphatidylserine (R01800, EC 2.7.8.8). Catalysed by CDP-diacylglycerol---serine O-phosphatidyltransferase: N018_16275; CDP-diacylglycerol---serine O-phosphatidyltransferase: N018_21445.
3. Phosphatidylserine <=> Phosphatidylethanolamine. Phosphatidylserine <=> Phosphatidylethanolamine + CO2 (R02055, EC 4.1.1.65). Catalysed by phosphatidylserine decarboxylase: N018_23295.

## Reaction sequence 60
1. Carbamoyl phosphate + L-Ornithine <=> L-Citrulline. Carbamoyl phosphate + L-Ornithine <=> Orthophosphate + L-Citrulline (R01398, EC 2.1.3.3). Catalysed by ornithine carbamoyltransferase: N018_06010, N018_14245.
2. L-Citrulline + L-Aspartate <=> N-(L-Arginino)succinate. ATP + L-Citrulline + L-Aspartate <=> AMP + Diphosphate + N-(L-Arginino)succinate (R01954, EC 6.3.4.5). Catalysed by argininosuccinate synthase: N018_06060.
3. N-(L-Arginino)succinate <=> L-Arginine + Fumarate. N-(L-Arginino)succinate <=> Fumarate + L-Arginine (R01086, EC 4.3.2.1). Catalysed by argininosuccinate lyase: N018_00335.

## Reaction sequence 61
1. UDP-N-acetyl-alpha-D-glucosamine <=> UDP-2-acetamido-4-dehydro-2,6-dideoxyglucose. UDP-N-acetyl-alpha-D-glucosamine <=> UDP-2-acetamido-4-dehydro-2,6-dideoxyglucose + H2O (R10266, EC 4.2.1.135). Catalysed by UDP-N-acetylglucosamine 4,6-dehydratase: N018_07240.
2. UDP-2-acetamido-4-dehydro-2,6-dideoxyglucose <=> UDP-2-acetamido-2,6-dideoxy-alpha-D-glucose. UDP-2-acetamido-4-dehydro-2,6-dideoxyglucose + NADPH + H+ <=> UDP-2-acetamido-2,6-dideoxy-alpha-D-glucose + NADP+ (R12556, EC 1.1.1.426). Catalysed by UDP-N-acetyl-alpha-D-quinovosamine dehydrogenase: N018_07230. Alternatively: UDP-2-acetamido-4-dehydro-2,6-dideoxyglucose + NADH + H+ <=> UDP-2-acetamido-2,6-dideoxy-alpha-D-glucose + NAD+ (R12760, EC 1.1.1.426). Catalysed by UDP-N-acetyl-alpha-D-quinovosamine dehydrogenase: N018_07230.

## Reaction sequence 62
1. GDP-mannose <=> GDP-4-dehydro-6-deoxy-D-mannose. Reaction R00888 (N018_21320), as in step 4 of reaction sequence 41.
2. GDP-4-dehydro-6-deoxy-D-mannose <=> GDP-6-deoxy-D-mannose. GDP-6-deoxy-D-mannose + NAD+ <=> GDP-4-dehydro-6-deoxy-D-mannose + NADH + H+ (R03397, EC 1.1.1.281). Catalysed by GDP-4-dehydro-6-deoxy-D-mannose reductase: N018_21315. Alternatively: GDP-6-deoxy-D-mannose + NADP+ <=> GDP-4-dehydro-6-deoxy-D-mannose + NADPH + H+ (R03399, EC 1.1.1.281). Catalysed by GDP-4-dehydro-6-deoxy-D-mannose reductase: N018_21315.

## Reaction sequence 63
1. L-Serine <=> O-Acetyl-L-serine. L-Serine + Acetyl-CoA <=> O-Acetyl-L-serine + CoA (R00586, EC 2.3.1.30). Catalysed by serine O-acetyltransferase: N018_19520, N018_23965.
2. O-Acetyl-L-serine + Hydrogen sulfide <=> L-Cysteine. O-Acetyl-L-serine + Hydrogen sulfide <=> L-Cysteine + Acetate (R00897, EC 2.5.1.47). Catalysed by cysteine synthase: N018_18325.

## Reaction sequence 64
1. L-Glutamate <=> gamma-L-Glutamyl-L-cysteine. ATP + L-Glutamate + L-Cysteine <=> ADP + Orthophosphate + gamma-L-Glutamyl-L-cysteine (R00894, EC 6.3.2.2). Catalysed by glutamate---cysteine ligase: N018_24430.
2. gamma-L-Glutamyl-L-cysteine <=> Glutathione. ATP + gamma-L-Glutamyl-L-cysteine + Glycine <=> ADP + Orthophosphate + Glutathione (R00497, EC 6.3.2.3). Catalysed by glutathione synthase: N018_23680.

## Reaction sequence 65
1. L-Proline <=> (S)-1-Pyrroline-5-carboxylate. L-Proline + Quinone <=> (S)-1-Pyrroline-5-carboxylate + Hydroquinone (R01253, EC 1.5.5.2). Catalysed by RHH-type transcriptional regulator, proline utilization regulon repressor / proline dehydrogenase / delta 1-pyrroline-5-carboxylate dehydrogenase: putA (N018_23570).
2. (S)-1-Pyrroline-5-carboxylate <=> L-Glutamate 5-semialdehyde. L-Glutamate 5-semialdehyde <=> (S)-1-Pyrroline-5-carboxylate + H2O (R03314). Non-enzymatic.
3. L-Glutamate 5-semialdehyde <=> L-Glutamate. L-Glutamate 5-semialdehyde + NADP+ + H2O <=> L-Glutamate + NADPH + H+ (R13148, EC 1.2.1.88). Catalysed by RHH-type transcriptional regulator, proline utilization regulon repressor / proline dehydrogenase / delta 1-pyrroline-5-carboxylate dehydrogenase: putA.

## Reaction sequence 66 (genes listed for only part of it)
1. Uroporphyrinogen III <=> Precorrin 2. Reaction R03194 (N018_15955, N018_09810, N018_00310), as in step 6 of reaction sequence 19.
2. Precorrin 2 <=> Sirohydrochlorin. Reaction R03947 (N018_15955), as in step 7 of reaction sequence 19.
3. Sirohydrochlorin <=> Cobalt-sirohydrochlorin. Reaction R05807. No gene is listed for this step.
4. Cobalt-sirohydrochlorin <=> Cobalt-factor III. Cobalt-sirohydrochlorin + S-Adenosyl-L-methionine <=> Cobalt-factor III + S-Adenosyl-L-homocysteine (R05808, EC 2.1.1.151). Catalysed by precorrin-2/cobalt-factor-2 C20-methyltransferase: N018_22875.
5. Cobalt-factor III <=> Cobalt-precorrin 4. S-Adenosyl-L-methionine + Cobalt-factor III + Reduced acceptor <=> S-Adenosyl-L-homocysteine + Cobalt-precorrin 4 + Acceptor (R11580, EC 2.1.1.272). Catalysed by cobalt-precorrin 5A hydrolase / cobalt-factor III methyltransferase / precorrin-3B C17-methyltransferase: N018_22870.
6. Cobalt-precorrin 4 <=> Cobalt-precorrin 5A. Cobalt-precorrin 4 + S-Adenosyl-L-methionine <=> Cobalt-precorrin 5A + S-Adenosyl-L-homocysteine (R05810, EC 2.1.1.271). Catalysed by precorrin-4/cobalt-precorrin-4 C11-methyltransferase: N018_11445.
7. Cobalt-precorrin 5A <=> Cobalt-precorrin 5B. Cobalt-precorrin 5A + H2O <=> Cobalt-precorrin 5B + Acetaldehyde (R07772, EC 3.7.1.12). Catalysed by cobalt-precorrin 5A hydrolase: N018_11450; cobalt-precorrin 5A hydrolase / cobalt-factor III methyltransferase / precorrin-3B C17-methyltransferase: N018_22870.
8. Cobalt-precorrin 5B <=> Cobalt-precorrin 6. Cobalt-precorrin 5B + S-Adenosyl-L-methionine <=> Cobalt-precorrin 6 + S-Adenosyl-L-homocysteine (R07773, EC 2.1.1.195). Catalysed by cobalt-precorrin-5B (C1)-methyltransferase: N018_22895.
9. Cobalt-precorrin 6 <=> Cobalt-dihydro-precorrin 6. Cobalt-precorrin 6 + NADH + H+ <=> Cobalt-dihydro-precorrin 6 + NAD+ (R05812, EC 1.3.1.106). Catalysed by precorrin-6A/cobalt-precorrin-6A reductase: N018_22900.
10. Cobalt-dihydro-precorrin 6 <=> Cobalt-precorrin 7. Cobalt-dihydro-precorrin 6 + S-Adenosyl-L-methionine <=> Cobalt-precorrin 7 + S-Adenosyl-L-homocysteine + CO2 (R07774, EC 2.1.1.196). Catalysed by precorrin-6B C5,15-methyltransferase / cobalt-precorrin-6B C5,C15-methyltransferase: N018_22890.
11. Cobalt-precorrin 7 <=> Cobalt-precorrin 8. Cobalt-precorrin 7 + S-Adenosyl-L-methionine <=> Cobalt-precorrin 8 + S-Adenosyl-L-homocysteine (R07775, EC 2.1.1.289). Catalysed by precorrin-6B C5,15-methyltransferase / cobalt-precorrin-6B C5,C15-methyltransferase: N018_22890.
12. Cobalt-precorrin 8 <=> Cobyrinate (R05814, EC 5.4.99.60). Catalysed by precorrin-8X/cobalt-precorrin-8 methylmutase: cobH (N018_22880).
13. Cobyrinate <=> Cob(II)yrinate a,c diamide. Cobyrinate + 2 L-Glutamine + 2 ATP + 2 H2O <=> Cob(II)yrinate a,c diamide + 2 L-Glutamate + 2 ADP + 2 Orthophosphate (R05815, EC 6.3.5.11). Catalysed by cobyrinic acid a,c-diamide synthase: N018_07010.

## Reaction sequence 67
1. Uroporphyrinogen III <=> Precorrin 2. Reaction R03194 (N018_15955, N018_09810, N018_00310), as in step 6 of reaction sequence 19.
2. Precorrin 2 <=> Precorrin 3A. S-Adenosyl-L-methionine + Precorrin 2 <=> S-Adenosyl-L-homocysteine + Precorrin 3A + H+ (R03948, EC 2.1.1.130). Catalysed by precorrin-2/cobalt-factor-2 C20-methyltransferase: N018_22875.
3. Precorrin 3A <=> Precorrin 3B. Precorrin 3A + Oxygen + NADH + H+ <=> Precorrin 3B + NAD+ + H2O (R05217, EC 1.14.13.83). Catalysed by precorrin-3B synthase: N018_22885.
4. Precorrin 3B <=> Precorrin 4. S-Adenosyl-L-methionine + Precorrin 3B <=> S-Adenosyl-L-homocysteine + Precorrin 4 (R05180, EC 2.1.1.131). Catalysed by cobalt-precorrin 5A hydrolase / cobalt-factor III methyltransferase / precorrin-3B C17-methyltransferase: N018_22870.
5. Precorrin 4 <=> Precorrin 5. S-Adenosyl-L-methionine + Precorrin 4 <=> S-Adenosyl-L-homocysteine + Precorrin 5 (R05181, EC 2.1.1.133). Catalysed by precorrin-4/cobalt-precorrin-4 C11-methyltransferase: N018_11445.
6. Precorrin 5 <=> Precorrin 6X. Precorrin 6X + Acetate + S-Adenosyl-L-homocysteine <=> Precorrin 5 + S-Adenosyl-L-methionine + H2O (R05219, EC 2.1.1.152). Catalysed by precorrin-6A synthase: N018_15080.
7. Precorrin 6X <=> Precorrin 6Y. Precorrin 6Y + NADP+ <=> Precorrin 6X + NADPH + H+ (R05150, EC 1.3.1.54). Catalysed by precorrin-6A/cobalt-precorrin-6A reductase: N018_22900.
8. Precorrin 6Y <=> Precorrin 8X. 2 S-Adenosyl-L-methionine + Precorrin 6Y <=> 2 S-Adenosyl-L-homocysteine + Precorrin 8X + CO2 (R05149, EC 2.1.1.132). Catalysed by precorrin-6B C5,15-methyltransferase / cobalt-precorrin-6B C5,C15-methyltransferase: N018_22890.
9. Precorrin 8X <=> Hydrogenobyrinate (R05177, EC 5.4.99.61). Catalysed by precorrin-8X/cobalt-precorrin-8 methylmutase: cobH.
10. Hydrogenobyrinate <=> Hydrogenobyrinate a,c diamide. Hydrogenobyrinate + 2 L-Glutamine + 2 ATP + 2 H2O <=> Hydrogenobyrinate a,c diamide + 2 Orthophosphate + 2 L-Glutamate + 2 ADP (R05224, EC 6.3.5.9). Catalysed by cobyrinic acid a,c-diamide synthase: N018_07010.
11. Hydrogenobyrinate a,c diamide <=> Cob(II)yrinate a,c diamide. Hydrogenobyrinate a,c diamide + Cobalt ion + ATP + H2O <=> Cob(II)yrinate a,c diamide + Orthophosphate + ADP + H+ (R05227, EC 6.6.1.2). Catalysed by cobaltochelatase CobN: N018_11475.

## Reaction sequence 68 (genes listed for only part of it)
1. UDP-N-acetyl-alpha-D-glucosamine <=> UDP-3-O-(3-hydroxytetradecanoyl)-N-acetylglucosamine. (3R)-3-Hydroxytetradecanoyl-[acyl-carrier protein] + UDP-N-acetyl-alpha-D-glucosamine <=> Acyl-carrier protein + UDP-3-O-(3-hydroxytetradecanoyl)-N-acetylglucosamine (R04567, EC 2.3.1.129). Catalysed by UDP-N-acetylglucosamine acyltransferase: N018_18930.
2. UDP-3-O-(3-hydroxytetradecanoyl)-N-acetylglucosamine <=> UDP-3-O-(3-hydroxytetradecanoyl)-D-glucosamine. UDP-3-O-(3-hydroxytetradecanoyl)-N-acetylglucosamine + H2O <=> UDP-3-O-(3-hydroxytetradecanoyl)-D-glucosamine + Acetate (R04587, EC 3.5.1.108). Catalysed by UDP-3-O-[3-hydroxymyristoyl] N-acetylglucosamine deacetylase: lpxC (N018_04735).
3. UDP-3-O-(3-hydroxytetradecanoyl)-D-glucosamine <=> UDP-2,3-bis(3-hydroxytetradecanoyl)glucosamine. UDP-3-O-(3-hydroxytetradecanoyl)-D-glucosamine + (3R)-3-Hydroxytetradecanoyl-[acyl-carrier protein] <=> UDP-2,3-bis(3-hydroxytetradecanoyl)glucosamine + Acyl-carrier protein (R04550, EC 2.3.1.191). Catalysed by UDP-3-O-[3-hydroxymyristoyl] glucosamine N-acyltransferase: N018_18940.
4. UDP-2,3-bis(3-hydroxytetradecanoyl)glucosamine <=> Lipid X. UDP-2,3-bis(3-hydroxytetradecanoyl)glucosamine + H2O <=> UMP + Lipid X (R04549, EC 3.6.1.54). Catalysed by UDP-2,3-diacylglucosamine hydrolase: N018_05815.
5. UDP-2,3-bis(3-hydroxytetradecanoyl)glucosamine + Lipid X <=> Lipid A disaccharide. UDP-2,3-bis(3-hydroxytetradecanoyl)glucosamine + Lipid X <=> UDP + Lipid A disaccharide (R04606, EC 2.4.1.182). Catalysed by lipid-A-disaccharide synthase: N018_18925.
6. Lipid A disaccharide <=> 2,3,2'3'-Tetrakis(3-hydroxytetradecanoyl)-D-glucosaminyl-1,6-beta-D-glucosamine 1,4'-bisphosphate. ATP + Lipid A disaccharide <=> ADP + 2,3,2'3'-Tetrakis(3-hydroxytetradecanoyl)-D-glucosaminyl-1,6-beta-D-glucosamine 1,4'-bisphosphate (R04657, EC 2.7.1.130). Catalysed by tetraacyldisaccharide 4'-kinase: N018_18110.
7. 2,3,2'3'-Tetrakis(3-hydroxytetradecanoyl)-D-glucosaminyl-1,6-beta-D-glucosamine 1,4'-bisphosphate <=> 3-Deoxy-D-manno-octulosonyl-lipid IV(A). 2,3,2'3'-Tetrakis(3-hydroxytetradecanoyl)-D-glucosaminyl-1,6-beta-D-glucosamine 1,4'-bisphosphate + CMP-3-deoxy-D-manno-octulosonate <=> 3-Deoxy-D-manno-octulosonyl-lipid IV(A) + CMP (R04658, EC 2.4.99.12). Catalysed by 3-deoxy-D-manno-octulosonic-acid transferase: N018_23385.
8. 3-Deoxy-D-manno-octulosonyl-lipid IV(A) <=> KDO2-lipid IVA. 3-Deoxy-D-manno-octulosonyl-lipid IV(A) + CMP-3-deoxy-D-manno-octulosonate <=> KDO2-lipid IVA + CMP (R05074, EC 2.4.99.13). Catalysed by 3-deoxy-D-manno-octulosonic-acid transferase: N018_23385.
9. KDO2-lipid IVA <=> Lauroyl-KDO2-lipid IV(A). Dodecanoyl-[acyl-carrier protein] + KDO2-lipid IVA <=> Lauroyl-KDO2-lipid IV(A) + Acyl-carrier protein (R05146, EC 2.3.1.241). Catalysed by Kdo2-lipid IVA lauroyltransferase/acyltransferase: N018_00055, N018_18165.
10. Lauroyl-KDO2-lipid IV(A) <=> KDO2-lipid A. Reaction R05075. No gene is listed for this step.

## Reaction sequence 69
1. L-Aspartate <=> 4-Phospho-L-aspartate. Reaction R00480 (N018_07645), as in step 1 of reaction sequence 9.

Name of this pathway: Metabolic pathways - Pseudomonas syringae CC1557
KEGG pathway psyr01100
